Cardiolipin Biosynthesis CL(14:0/i-15:0/i-15:0/21:0) (SMP0277846)

Organism: Mus musculus
Category: Metabolite Pathway / Metabolic

Summary
Cardiolipin (CL) is an important component of the inner mitochondrial membrane where it constitutes about 20% of the total lipid composition. It is essential for the optimal function of numerous enzymes that are involved in mitochondrial energy metabolism (Wikipedia). Cardiolipin biosynthesis occurs mainly in the mitochondria, but there also exists an alternative synthesis route for CDP-diacylglycerol that takes place in the endoplasmic reticulum. This second route may supplement this pathway. All membrane-localized enzymes are coloured dark green in the image. First, dihydroxyacetone phosphate (or glycerone phosphate) from glycolysis is used by the cytosolic enzyme glycerol-3-phosphate dehydrogenase [NAD(+)] to synthesize sn-glycerol 3-phosphate. Second, the mitochondrial outer membrane enzyme glycerol-3-phosphate acyltransferase esterifies an acyl-group to the sn-1 position of sn-glycerol 3-phosphate to form 1-acyl-sn-glycerol 3-phosphate (lysophosphatidic acid or LPA). Third, the enzyme 1-acyl-sn-glycerol-3-phosphate acyltransferase converts LPA into phosphatidic acid (PA or 1,2-diacyl-sn-glycerol 3-phosphate) by esterifying an acyl-group to the sn-2 position of the glycerol backbone. PA is then transferred to the inner mitochondrial membrane to continue cardiolipin synthesis. Fourth, magnesium-dependent phosphatidate cytidylyltransferase catalyzes the conversion of PA into CDP-diacylglycerol. Fifth, CDP-diacylglycerol--glycerol-3-phosphate 3-phosphatidyltransferase synthesizes phosphatidylglycerophosphate (PGP). Sixth, phosphatidylglycerophosphatase and protein-tyrosine phosphatase dephosphorylates PGP to form phosphatidylglycerol (PG). Last, cardiolipin synthase catalyzes the synthesis of cardiolipin by transferring a phosphatidyl group from a second CDP-diacylglycerol to PG. It requires a divalent metal cation cofactor.

Reactions among these elements
1. Dihydroxyacetone phosphate + NADH => Glycerol 3-phosphate + NAD; catalyst: Glycerol-3-phosphate dehydrogenase [NAD(+)], cytoplasmic (Gpd1)
2. Tetradecanoyl-CoA  + Glycerol 3-phosphate => Coenzyme A + LysoPA(14:0/0:0); catalyst: Glycerol-3-phosphate acyltransferase (Gpam), glycerol-3-phosphate acyltransferase

Proteins
Glycerol-3-phosphate dehydrogenase [NAD(+)], cytoplasmic (Gpd1, P13707); Glycerol-3-phosphate dehydrogenase [NAD(+)], cytoplasmic (Gpd1, Q5DTS5); 1-Acyl-sn-glycerol-3-phosphate acyltransferase epsilon (Agpat5, Q9D1E8); 1-acyl-sn-glycerol-3-phosphate acyltransferase epsilon (Agpat5, Q8CGN6); Phosphatidate cytidylyltransferase 2 (Cds2, Q99L43); Phosphatidate cytidylyltransferase 2 (Cds2, Q6NSU1); CDP-diacylglycerol--glycerol-3-phosphate 3-phosphatidyltransferase, mitochondrial (Pgs1, Q8BHF7); CDP-diacylglycerol--glycerol-3-phosphate 3-phosphatidyltransferase, mitochondrial (Pgs1, Q8R4R7); Phosphatidylglycerophosphatase and protein-tyrosine phosphatase 1 (Ptpmt1, Q66GT5); Phosphatidylglycerophosphatase and protein-tyrosine phosphatase 1 (Ptpmt1, Q9D622); Glycerol-3-phosphate acyltransferase; Cardiolipin synthase

Genes in the diagram
Gpam, Crls1

Metabolites
Coenzyme A; Cytidine monophosphate; Cytidine triphosphate; Dihydroxyacetone phosphate; Glycerol 3-phosphate; Hydrogen Ion; Isopentadecanoyl-CoA; LysoPA(14:0/0:0); NAD; NADH; PA(14:0/i-15:0); PG(16:0/16:0); Phosphate; Pyrophosphate; Tetradecanoyl-CoA ; Water

References
PMID 3027100, PMID 3755721, PMID 3015943, PMID 1721057, PMID 16682971, PMID 16141072